Pathway: Polyketide sugar unit biosynthesis - Marinobacter sp. Arc7-DN-1
KEGG pathway mara00523
Organism: Marinobacter sp. Arc7-DN-1 (Prokaryotes > Bacteria > other Gammaproteobacteria > Marinobacter)
Derived from the reference map by orthology, which does not show that the pathway is active here.
Class: Metabolism > Metabolism of terpenoids and polyketides

dTDP-L-Rha biosynthesis, Glc-1P => dTDP-L-Rha (module M00793, partly present):
1) D-Glucose 1-phosphate => dTDP-glucose. dTTP + D-Glucose 1-phosphate <=> Diphosphate + dTDP-glucose (R02328, EC 2.7.7.24). Catalysed by glucose-1-phosphate thymidylyltransferase: rfbA (D0851_05420).
2) dTDP-glucose => dTDP-4-oxo-6-deoxy-D-glucose. dTDP-glucose <=> dTDP-4-oxo-6-deoxy-D-glucose + H2O (R06513, EC 4.2.1.46). Catalysed by dTDP-glucose 4,6-dehydratase: rfbB (D0851_05425).
3) dTDP-4-oxo-6-deoxy-D-glucose => dTDP-4-dehydro-beta-L-rhamnose. Reaction R06514. No gene is listed for this step.
4) dTDP-4-dehydro-beta-L-rhamnose => dTDP-L-rhamnose. dTDP-L-rhamnose + NADP+ <=> dTDP-4-dehydro-beta-L-rhamnose + NADPH + H+ (R02777, EC 1.1.1.133). Catalysed by dTDP-4-dehydrorhamnose reductase: D0851_17215.
